One subsystem of AGORA2 Salmonella enterica subsp enterica serovar Agona str 43 E 09, a genome-scale metabolic model of Salmonella enterica subsp enterica serovar Agona str 43 E 09, version 2.01: 3 reactions and 9 genes.

- 2 H+ + 2 superoxide => Hydrogen peroxide + O2 in the cytosol. Superoxide Dismutase (EC 1.15.1.1), encoded by SA43_RS23705 or (WP_000007294.1 or SA43_RS12455) or SA43_RS12415 or WP_000122632.1.
- Hydrogen peroxide + Reduced thioredoxin => 2 H2O + Oxidized thioredoxin in the cytosol. hydrogen peroxide reductase (thioredoxin) (EC 1.11.1.7), encoded by SA43_RS24475.
- 2 Hydrogen peroxide => 2 H2O + O2 in the cytosol. Hydrogen-Peroxide:Hydrogen-Peroxide Oxidoreductase Ec:1.11.1.6, encoded by (SA43_RS20635 or WP_000019105.1 or SA43_RS23880) or (SA43_RS20635 or WP_000019105.1 or SA43_RS23880).

Genes: SA43_RS23705, WP_000007294.1, SA43_RS12455, SA43_RS12415, WP_000122632.1, SA43_RS24475, SA43_RS20635, WP_000019105.1, SA43_RS23880

Subsystem: ROS detoxification